A KEGG organism pathway
Organism: Gemmobacter fulvus (Prokaryotes > Bacteria > Alphaproteobacteria > Gemmobacter) (part 1 of 2)
Derived from the reference map by orthology, which does not show that the pathway is active here.

Reaction sequence 1
1. Acetyl-CoA <=> Acetoacetyl-CoA. 2 Acetyl-CoA <=> CoA + Acetoacetyl-CoA (R00238, EC 2.3.1.9). Catalysed by acetyl-CoA C-acetyltransferase: KM031_00435, KM031_03835, KM031_07970, KM031_11910, KM031_14815.
2. Acetoacetyl-CoA <=> (R)-3-Hydroxybutanoyl-CoA. (R)-3-Hydroxybutanoyl-CoA + NADP+ <=> Acetoacetyl-CoA + NADPH + H+ (R01977, EC 1.1.1.36). Catalysed by acetoacetyl-CoA reductase: phbB (KM031_11915).
3. (R)-3-Hydroxybutanoyl-CoA <=> Crotonoyl-CoA. (R)-3-Hydroxybutanoyl-CoA <=> Crotonoyl-CoA + H2O (R03027, EC 4.2.1.55). Catalysed by 3-hydroxybutyryl-CoA dehydratase: KM031_14290.
4. Crotonoyl-CoA <=> (2S)-Ethylmalonyl-CoA. (2S)-Ethylmalonyl-CoA + NADP+ <=> Crotonoyl-CoA + CO2 + NADPH + H+ (R09291, EC 1.3.1.85). Catalysed by crotonyl-CoA carboxylase/reductase: ccrA (KM031_04390).
5. (2S)-Ethylmalonyl-CoA <=> (2R)-Ethylmalonyl-CoA (R09979, EC 5.1.99.1). Catalysed by methylmalonyl-CoA/ethylmalonyl-CoA epimerase: mce (KM031_04735).
6. (2R)-Ethylmalonyl-CoA <=> (2S)-Methylsuccinyl-CoA (R09292, EC 5.4.99.63). Catalysed by ethylmalonyl-CoA mutase: KM031_13360.
7. (2S)-Methylsuccinyl-CoA <=> 2-Methylfumaryl-CoA. (2S)-Methylsuccinyl-CoA + Electron-transferring flavoprotein <=> 2-Methylfumaryl-CoA + Reduced electron-transferring flavoprotein (R09293, EC 1.3.8.12). Catalysed by (2S)-methylsuccinyl-CoA dehydrogenase: KM031_11680.
8. 2-Methylfumaryl-CoA <=> L-erythro-3-Methylmalyl-CoA. L-erythro-3-Methylmalyl-CoA <=> 2-Methylfumaryl-CoA + H2O (R05076, EC 4.2.1.148). Catalysed by 2-methylfumaryl-CoA hydratase: KM031_13950.
9. L-erythro-3-Methylmalyl-CoA <=> Propanoyl-CoA + Glyoxylate. Propanoyl-CoA + Glyoxylate <=> L-erythro-3-Methylmalyl-CoA (R00934, EC 4.1.3.24). Catalysed by malyl-CoA/(S)-citramalyl-CoA lyase: KM031_08955, KM031_11830.
10. Glyoxylate <=> L-Malyl-CoA. L-Malyl-CoA <=> Acetyl-CoA + Glyoxylate (R00473, EC 4.1.3.24). Catalysed by malyl-CoA/(S)-citramalyl-CoA lyase: KM031_08955, KM031_11830.
11. L-Malyl-CoA <=> (S)-Malate. L-Malyl-CoA + H2O <=> (S)-Malate + CoA (R10612, EC 3.1.2.30). Catalysed by (3S)-malyl-CoA thioesterase: KM031_13965.
12. From the product of step 9: Propanoyl-CoA <=> (S)-Methylmalonyl-CoA. ATP + Propanoyl-CoA + HCO3- <=> ADP + Orthophosphate + (S)-Methylmalonyl-CoA (R01859, EC 6.4.1.3). Catalysed by propionyl-CoA carboxylase alpha subunit: KM031_15000; propionyl-CoA carboxylase beta subunit: KM031_14975; acetyl-CoA/propionyl-CoA/long-chain acyl-CoA carboxylase, biotin carboxylase, biotin carboxyl carrier protein: KM031_18600.
13. (S)-Methylmalonyl-CoA <=> (R)-Methylmalonyl-CoA. (R)-Methylmalonyl-CoA <=> (S)-Methylmalonyl-CoA (R02765, EC 5.1.99.1). Catalysed by methylmalonyl-CoA/ethylmalonyl-CoA epimerase: mce.
14. (R)-Methylmalonyl-CoA <=> Succinyl-CoA (R00833, EC 5.4.99.2). Catalysed by methylmalonyl-CoA mutase: scpA (KM031_15015).

Reaction sequence 2
1. D-Fructose 6-phosphate + D-Glyceraldehyde 3-phosphate <=> D-Erythrose 4-phosphate + D-Xylulose 5-phosphate (R01067, EC 2.2.1.1). Catalysed by transketolase: tkt (KM031_01490).
2. D-Erythrose 4-phosphate + D-Fructose 6-phosphate <=> Sedoheptulose 7-phosphate + D-Glyceraldehyde 3-phosphate. Sedoheptulose 7-phosphate + D-Glyceraldehyde 3-phosphate <=> D-Erythrose 4-phosphate + D-Fructose 6-phosphate (R08575, EC 2.2.1.2). Catalysed by transaldolase: fsa (KM031_05890).
3. Sedoheptulose 7-phosphate + D-Glyceraldehyde 3-phosphate <=> D-Ribose 5-phosphate + D-Xylulose 5-phosphate (R01641, EC 2.2.1.1). Catalysed by transketolase: tkt.
4. D-Xylulose 5-phosphate <=> D-Ribulose 5-phosphate. D-Ribulose 5-phosphate <=> D-Xylulose 5-phosphate (R01529, EC 5.1.3.1). Catalysed by ribulose-phosphate 3-epimerase: KM031_00985.
5. D-Ribulose 5-phosphate <=> D-Ribose 5-phosphate. D-Ribose 5-phosphate <=> D-Ribulose 5-phosphate (R01056, EC 5.3.1.6). Catalysed by ribose 5-phosphate isomerase A: rpiA (KM031_04020).

Reaction sequence 3 (genes listed for only part of it)
1. Oxaloacetate + Propanoyl-CoA <=> 2-Methylcitrate. 2-Methylcitrate + CoA <=> Propanoyl-CoA + Oxaloacetate + H2O (R00931, EC 2.3.3.5). Catalysed by 2-methylcitrate synthase: prpC (KM031_09650).
2. 2-Methylcitrate <=> 2-Methyl-trans-aconitate. Reaction R11263. No gene is listed for this step.
3. 2-Methyl-trans-aconitate <=> (Z)-But-2-ene-1,2,3-tricarboxylate. Reaction R11264. No gene is listed for this step.
* Alternative to steps 2-3: 2-Methylcitrate <=> (Z)-But-2-ene-1,2,3-tricarboxylate. 2-Methylcitrate <=> (Z)-But-2-ene-1,2,3-tricarboxylate + H2O (R04424, EC 4.2.1.79). Catalysed by 2-methylcitrate dehydratase: KM031_09645.
4. (Z)-But-2-ene-1,2,3-tricarboxylate <=> (2S,3R)-3-Hydroxybutane-1,2,3-tricarboxylate. (2S,3R)-3-Hydroxybutane-1,2,3-tricarboxylate <=> (Z)-But-2-ene-1,2,3-tricarboxylate + H2O (R04425, EC 4.2.1.99). Catalysed by aconitate hydratase A / 2-methylisocitrate dehydratase: acnA (KM031_02285).
5. (2S,3R)-3-Hydroxybutane-1,2,3-tricarboxylate <=> Succinate. (2S,3R)-3-Hydroxybutane-1,2,3-tricarboxylate <=> Pyruvate + Succinate (R00409, EC 4.1.3.30). Catalysed by methylisocitrate lyase: prpB (KM031_09655).
6. Succinate <=> Fumarate. Quinone + Succinate <=> Hydroquinone + Fumarate (R02164, EC 1.3.5.1). Catalysed by succinate dehydrogenase flavoprotein subunit: KM031_13935; succinate dehydrogenase iron-sulfur subunit: KM031_13920; succinate dehydrogenase cytochrome b subunit: sdhC (KM031_13945); succinate dehydrogenase membrane anchor subunit: sdhD (KM031_13940).
7. Fumarate <=> (S)-Malate. (S)-Malate <=> Fumarate + H2O (R01082, EC 4.2.1.2). Catalysed by fumarate hydratase, class I: KM031_18950; fumarate hydratase, class II: fumC (KM031_03535).
8. (S)-Malate <=> Oxaloacetate. (S)-Malate + NAD+ <=> Oxaloacetate + NADH + H+ (R00342, EC 1.1.1.37). Catalysed by malate dehydrogenase: mdh (KM031_13980).

Reaction sequence 4
1. beta-D-Glucose 6-phosphate <=> D-Glucono-1,5-lactone 6-phosphate. beta-D-Glucose 6-phosphate + NADP+ <=> D-Glucono-1,5-lactone 6-phosphate + NADPH + H+ (R02736, EC 1.1.1.363, 1.1.1.49). Catalysed by glucose-6-phosphate 1-dehydrogenase: zwf (KM031_01140).
2. D-Glucono-1,5-lactone 6-phosphate <=> 6-Phospho-D-gluconate. D-Glucono-1,5-lactone 6-phosphate + H2O <=> 6-Phospho-D-gluconate (R02035, EC 3.1.1.31). Catalysed by 6-phosphogluconolactonase: pgl (KM031_01135).
3. 6-Phospho-D-gluconate <=> 2-Dehydro-3-deoxy-6-phospho-D-gluconate. 6-Phospho-D-gluconate <=> 2-Dehydro-3-deoxy-6-phospho-D-gluconate + H2O (R02036, EC 4.2.1.12). Catalysed by phosphogluconate dehydratase: edd (KM031_16215).
4. 2-Dehydro-3-deoxy-6-phospho-D-gluconate <=> D-Glyceraldehyde 3-phosphate + Pyruvate (R05605, EC 4.1.2.14). Catalysed by 2-dehydro-3-deoxyphosphogluconate aldolase / (4S)-4-hydroxy-2-oxoglutarate aldolase: eda (KM031_16210).

Reaction sequence 5
1. Nitrate <=> Nitrite. Nitrite + Acceptor + H2O <=> Nitrate + Reduced acceptor (R00798, EC 1.7.99.-). Catalysed by assimilatory nitrate reductase catalytic subunit: KM031_02855.
2. Nitrite <=> Ammonia. Ammonia + 3 NAD+ + 2 H2O <=> Nitrite + 3 NADH + 3 H+ (R00787, EC 1.7.1.4). Catalysed by nitrite reductase [NAD(P)H] small subunit: nirD (KM031_02850); nitrite reductase [NAD(P)H] large subunit: nirB (KM031_02845). Alternatively: Ammonia + 3 NADP+ + 2 H2O <=> Nitrite + 3 NADPH + 3 H+ (R00789, EC 1.7.1.4). Catalysed by nitrite reductase [NAD(P)H] small subunit: nirD; nitrite reductase [NAD(P)H] large subunit: nirB.

Reaction sequence 6
1. Acetyl-CoA <=> Acetyl phosphate. Acetyl-CoA + Orthophosphate <=> CoA + Acetyl phosphate (R00230, EC 2.3.1.8). Catalysed by phosphate acetyltransferase: pta (KM031_16745), KM031_21410.
2. Acetyl phosphate <=> Acetate. ATP + Acetate <=> ADP + Acetyl phosphate (R00315, EC 2.7.2.1). Catalysed by acetate kinase: KM031_21405.

Reaction sequence 7
1. (S)-Malate <=> Pyruvate + CO2. (S)-Malate + NADP+ <=> Pyruvate + CO2 + NADPH + H+ (R00216, EC 1.1.1.40). Catalysed by malate dehydrogenase (oxaloacetate-decarboxylating)(NADP+): KM031_09335, KM031_13775.
2. Pyruvate <=> Phosphoenolpyruvate. ATP + Pyruvate + Orthophosphate <=> AMP + Phosphoenolpyruvate + Diphosphate (R00206, EC 2.7.9.1). Catalysed by pyruvate, orthophosphate dikinase: KM031_15975.

Reaction sequence 8 (genes listed for only part of it)
1. Oxaloacetate + Acetyl-CoA <=> Citrate. Citrate + CoA <=> Acetyl-CoA + H2O + Oxaloacetate (R00351, EC 2.3.3.1, 2.3.3.5). Catalysed by citrate synthase: gltA (KM031_14420); 2-methylcitrate synthase: prpC.
2. Citrate <=> cis-Aconitate. Citrate <=> cis-Aconitate + H2O (R01325, EC 4.2.1.3). Catalysed by aconitate hydratase A / 2-methylisocitrate dehydratase: acnA.
3. cis-Aconitate <=> Isocitrate. Isocitrate <=> cis-Aconitate + H2O (R01900, EC 4.2.1.3). Catalysed by aconitate hydratase A / 2-methylisocitrate dehydratase: acnA.
4. Isocitrate <=> Oxalosuccinate. Isocitrate + NADP+ <=> Oxalosuccinate + NADPH + H+ (R01899, EC 1.1.1.42). Catalysed by isocitrate dehydrogenase: KM031_01200.
5. Oxalosuccinate <=> 2-Oxoglutarate. Oxalosuccinate <=> 2-Oxoglutarate + CO2 (R00268, EC 1.1.1.42). Catalysed by isocitrate dehydrogenase: KM031_01200.
6. 2-Oxoglutarate <=> L-Glutamate. L-Glutamate + NADP+ + H2O <=> 2-Oxoglutarate + Ammonia + NADPH + H+ (R00248, EC 1.4.1.13, 1.4.1.3, 1.4.1.4). Catalysed by glutamate dehydrogenase (NAD(P)+): KM031_04665; glutamate dehydrogenase (NADP+): gdhA (KM031_17635); glutamate synthase (NADPH) large chain: gltB (KM031_10695); glutamate synthase (NADPH) small chain: KM031_10675.
7. L-Glutamate <=> L-threo-3-Methylaspartate. L-threo-3-Methylaspartate <=> L-Glutamate (R00262, EC 5.4.99.1). Catalysed by methylaspartate mutase sigma subunit: KM031_18920; methylaspartate mutase epsilon subunit: KM031_18925.
8. L-threo-3-Methylaspartate <=> Mesaconate. L-threo-3-Methylaspartate <=> Mesaconate + Ammonia (R03696, EC 4.3.1.2). Catalysed by methylaspartate ammonia-lyase: KM031_18930.
9. Mesaconate <=> 2-Methylfumaryl-CoA. Reaction R10904. No gene is listed for this step.
10. 2-Methylfumaryl-CoA <=> L-erythro-3-Methylmalyl-CoA. Reaction R05076 (KM031_13950), as in step 8 of reaction sequence 1.
11. L-erythro-3-Methylmalyl-CoA <=> Glyoxylate. Reaction R00934 (KM031_08955, KM031_11830), as in step 9 of reaction sequence 1.
12. Glyoxylate + Acetyl-CoA <=> L-Malyl-CoA. Reaction R00473 (KM031_08955, KM031_11830), as in step 10 of reaction sequence 1.
13. L-Malyl-CoA <=> (S)-Malate. Reaction R10612 (KM031_13965), as in step 11 of reaction sequence 1.
14. (S)-Malate <=> Oxaloacetate. Reaction R00342 (mdh), as in step 8 of reaction sequence 3.

Reaction sequence 9 (genes listed for only part of it)
1. Acetyl-CoA <=> Malonyl-CoA. ATP + Acetyl-CoA + HCO3- <=> ADP + Orthophosphate + Malonyl-CoA (R00742, EC 6.4.1.2). Catalysed by acetyl-CoA carboxylase, biotin carboxylase subunit: accC (KM031_15525); acetyl-CoA carboxylase carboxyl transferase subunit alpha: KM031_11835; acetyl-CoA carboxylase carboxyl transferase subunit beta: accD (KM031_06975); acetyl-CoA carboxylase biotin carboxyl carrier protein: accB (KM031_15530); acetyl-CoA/propionyl-CoA/long-chain acyl-CoA carboxylase, biotin carboxylase, biotin carboxyl carrier protein: KM031_18600.
2. Malonyl-CoA <=> 3-Oxopropanoate. Reaction R00740. No gene is listed for this step.
3. 3-Oxopropanoate <=> 3-Hydroxypropanoate. Reaction R09289. No gene is listed for this step.
4. 3-Hydroxypropanoate <=> 3-Hydroxypropionyl-CoA. Reaction R09286. No gene is listed for this step.
5. 3-Hydroxypropionyl-CoA <=> Propenoyl-CoA. 3-Hydroxypropionyl-CoA <=> Propenoyl-CoA + H2O (R03045, EC 4.2.1.17). Catalysed by 3-hydroxyacyl-CoA dehydrogenase / enoyl-CoA hydratase / 3-hydroxybutyryl-CoA epimerase: KM031_03845.
6. Propenoyl-CoA <=> Propanoyl-CoA. Propanoyl-CoA + NADP+ <=> Propenoyl-CoA + NADPH + H+ (R00919, EC 1.3.1.-). Catalysed by acrylyl-CoA reductase (NADPH): KM031_07860.
7. Propanoyl-CoA <=> (S)-Methylmalonyl-CoA. Reaction R01859 (KM031_15000, KM031_14975, KM031_18600), as in step 12 of reaction sequence 1.
8. (S)-Methylmalonyl-CoA <=> (R)-Methylmalonyl-CoA. Reaction R02765 (mce), as in step 13 of reaction sequence 1.
9. (R)-Methylmalonyl-CoA <=> Succinyl-CoA. Reaction R00833 (scpA), as in step 14 of reaction sequence 1.
10. Succinyl-CoA <=> Succinate. Reaction R00406. No gene is listed for this step.
11. Succinate <=> Fumarate. Reaction R02164 (KM031_13935, KM031_13920, sdhC, sdhD), as in step 6 of reaction sequence 3.
12. Fumarate <=> (S)-Malate. Reaction R01082 (KM031_18950, fumC), as in step 7 of reaction sequence 3.
13. (S)-Malate <=> L-Malyl-CoA. Reaction R00406. No gene is listed for this step.
14. L-Malyl-CoA <=> Acetyl-CoA + Glyoxylate. Reaction R00473 (KM031_08955, KM031_11830), as in step 10 of reaction sequence 1.
15. From the product of step 6: Propanoyl-CoA <=> L-erythro-3-Methylmalyl-CoA. Reaction R00934 (KM031_08955, KM031_11830), as in step 9 of reaction sequence 1.
16. L-erythro-3-Methylmalyl-CoA <=> 2-Methylfumaryl-CoA. Reaction R05076 (KM031_13950), as in step 8 of reaction sequence 1.
17. 2-Methylfumaryl-CoA <=> 3-Methylfumaryl-CoA. Reaction R09283. No gene is listed for this step.
18. 3-Methylfumaryl-CoA <=> (3S)-Citramalyl-CoA. Reaction R09282. No gene is listed for this step.
19. (3S)-Citramalyl-CoA <=> Acetyl-CoA + Pyruvate (R00237, EC 4.1.3.25). Catalysed by malyl-CoA/(S)-citramalyl-CoA lyase: KM031_08955, KM031_11830.

Reaction sequence 10 (genes listed for only part of it)
1. CO2 + D-Ribulose 1,5-bisphosphate <=> 3-Phospho-D-glycerate. Reaction R00024. No gene is listed for this step.
2. 3-Phospho-D-glycerate <=> 3-Phospho-D-glyceroyl phosphate. ATP + 3-Phospho-D-glycerate <=> ADP + 3-Phospho-D-glyceroyl phosphate (R01512, EC 2.7.2.3). Catalysed by phosphoglycerate kinase: KM031_01975.
3. 3-Phospho-D-glyceroyl phosphate <=> D-Glyceraldehyde 3-phosphate. D-Glyceraldehyde 3-phosphate + Orthophosphate + NAD+ <=> 3-Phospho-D-glyceroyl phosphate + NADH + H+ (R01061, EC 1.2.1.12). Catalysed by glyceraldehyde 3-phosphate dehydrogenase (phosphorylating): gap (KM031_01505), gap (KM031_01515), KM031_14100.
4. D-Glyceraldehyde 3-phosphate <=> Glycerone phosphate (R01015, EC 5.3.1.1). Catalysed by triosephosphate isomerase (TIM): tpiA (KM031_02390).
5. D-Glyceraldehyde 3-phosphate + Glycerone phosphate <=> D-Fructose 1,6-bisphosphate. D-Fructose 1,6-bisphosphate <=> Glycerone phosphate + D-Glyceraldehyde 3-phosphate (R01068, EC 4.1.2.13). Catalysed by fructose-bisphosphate aldolase, class I: KM031_01985.
6. D-Fructose 1,6-bisphosphate <=> D-Fructose 6-phosphate. D-Fructose 1,6-bisphosphate + H2O <=> D-Fructose 6-phosphate + Orthophosphate (R00762, EC 3.1.3.11). Catalysed by fructose-1,6-bisphosphatase II / sedoheptulose-1,7-bisphosphatase: glpX (KM031_04700).
7. D-Fructose 6-phosphate + D-Glyceraldehyde 3-phosphate <=> D-Erythrose 4-phosphate + D-Xylulose 5-phosphate. Reaction R01067 (tkt), as in step 1 of reaction sequence 2.
8. D-Erythrose 4-phosphate + Glycerone phosphate <=> Sedoheptulose 1,7-bisphosphate. Sedoheptulose 1,7-bisphosphate <=> Glycerone phosphate + D-Erythrose 4-phosphate (R01829, EC 4.1.2.13). Catalysed by fructose-bisphosphate aldolase, class I: KM031_01985.
9. From the product of step 7: D-Erythrose 4-phosphate + D-Fructose 6-phosphate <=> Sedoheptulose 7-phosphate + D-Glyceraldehyde 3-phosphate. Reaction R08575 (fsa), as in step 2 of reaction sequence 2.
10. From the product of step 8: Sedoheptulose 1,7-bisphosphate <=> Sedoheptulose 7-phosphate. Sedoheptulose 1,7-bisphosphate + H2O <=> Sedoheptulose 7-phosphate + Orthophosphate (R01845, EC 3.1.3.11, 3.1.3.37). Catalysed by fructose-1,6-bisphosphatase II / sedoheptulose-1,7-bisphosphatase: glpX.
11. Sedoheptulose 7-phosphate + D-Glyceraldehyde 3-phosphate <=> D-Ribose 5-phosphate + D-Xylulose 5-phosphate. Reaction R01641 (tkt), as in step 3 of reaction sequence 2.
12. D-Ribose 5-phosphate <=> D-Ribulose 5-phosphate. Reaction R01056 (rpiA), as in step 5 of reaction sequence 2.
13. From the product of step 11: D-Xylulose 5-phosphate <=> D-Ribulose 5-phosphate. Reaction R01529 (KM031_00985), as in step 4 of reaction sequence 2.
14. D-Ribulose 5-phosphate <=> D-Ribulose 1,5-bisphosphate. Reaction R01523. No gene is listed for this step.

Reaction sequence 11 (genes listed for only part of it)
1. beta-D-Glucose 6-phosphate <=> D-Glucono-1,5-lactone 6-phosphate. Reaction R02736 (zwf), as in step 1 of reaction sequence 4. Alternatively: beta-D-Glucose 6-phosphate + NAD+ <=> D-Glucono-1,5-lactone 6-phosphate + NADH + H+ (R10907, EC 1.1.1.363). Catalysed by glucose-6-phosphate 1-dehydrogenase: zwf.
2. D-Glucono-1,5-lactone 6-phosphate <=> 6-Phospho-D-gluconate. Reaction R02035 (pgl), as in step 2 of reaction sequence 4.
3. 6-Phospho-D-gluconate <=> D-Ribulose 5-phosphate. Reaction R01528 or R10221. No gene is listed for this step.
4. D-Ribulose 5-phosphate <=> D-Xylulose 5-phosphate. Reaction R01529 (KM031_00985), as in step 4 of reaction sequence 2.
5. From the product of step 3: D-Ribulose 5-phosphate <=> D-Ribose 5-phosphate. Reaction R01056 (rpiA), as in step 5 of reaction sequence 2.
6. D-Ribose 5-phosphate + D-Xylulose 5-phosphate <=> Sedoheptulose 7-phosphate + D-Glyceraldehyde 3-phosphate. Reaction R01641 (tkt), as in step 3 of reaction sequence 2.
7. Sedoheptulose 7-phosphate + D-Glyceraldehyde 3-phosphate <=> D-Erythrose 4-phosphate + D-Fructose 6-phosphate. Reaction R08575 (fsa), as in step 2 of reaction sequence 2.
8. D-Erythrose 4-phosphate + D-Xylulose 5-phosphate <=> D-Fructose 6-phosphate + D-Glyceraldehyde 3-phosphate. Reaction R01067 (tkt), as in step 1 of reaction sequence 2.
9. D-Fructose 6-phosphate <=> alpha-D-Glucose 6-phosphate. alpha-D-Glucose 6-phosphate <=> D-Fructose 6-phosphate (R13199, EC 5.3.1.9). Catalysed by glucose-6-phosphate isomerase: pgi (KM031_01130).
10. alpha-D-Glucose 6-phosphate <=> beta-D-Glucose 6-phosphate (R02739, EC 5.3.1.9). Catalysed by glucose-6-phosphate isomerase: pgi.

Reaction sequence 12 (genes listed for only part of it)
1. Acetyl-CoA <=> Pyruvate. Reaction R01196 or R10866. No gene is listed for this step.
2. Pyruvate <=> Phosphoenolpyruvate. Reaction R00206 (KM031_15975), as in step 2 of reaction sequence 7.
3. Phosphoenolpyruvate <=> Oxaloacetate. Reaction R00345. No gene is listed for this step.
* Alternative to steps 2-3: Pyruvate <=> Oxaloacetate. ATP + Pyruvate + HCO3- <=> ADP + Orthophosphate + Oxaloacetate (R00344, EC 6.4.1.1). Catalysed by pyruvate carboxylase: KM031_04855.
4. Oxaloacetate <=> (S)-Malate. Reaction R00342 (mdh), as in step 8 of reaction sequence 3.
5. (S)-Malate <=> Fumarate. Reaction R01082 (KM031_18950, fumC), as in step 7 of reaction sequence 3.
6. Fumarate <=> Succinate. Reaction R02164 (KM031_13935, KM031_13920, sdhC, sdhD), as in step 6 of reaction sequence 3.
7. Succinate <=> Succinyl-CoA. ATP + Succinate + CoA <=> ADP + Orthophosphate + Succinyl-CoA (R00405, EC 6.2.1.5). Catalysed by succinyl-CoA synthetase alpha subunit: sucD (KM031_13330); succinyl-CoA synthetase beta subunit: sucC (KM031_13325).
8. Succinyl-CoA <=> 2-Oxoglutarate. Reaction R01197. No gene is listed for this step.
9. 2-Oxoglutarate <=> Isocitrate. Isocitrate + NADP+ <=> 2-Oxoglutarate + CO2 + NADPH + H+ (R00267, EC 1.1.1.42). Catalysed by isocitrate dehydrogenase: KM031_01200.
10. Isocitrate <=> cis-Aconitate. Reaction R01900 (acnA), as in step 3 of reaction sequence 8.
11. cis-Aconitate <=> Citrate. Reaction R01325 (acnA), as in step 2 of reaction sequence 8.
12. Citrate <=> (3S)-Citryl-CoA. Reaction R01322. No gene is listed for this step.
13. (3S)-Citryl-CoA <=> Oxaloacetate + Acetyl-CoA. Reaction R00354. No gene is listed for this step.

Reaction sequence 13
1. Phenylacetic acid <=> Phenylacetyl-CoA. ATP + Phenylacetic acid + CoA <=> AMP + Diphosphate + Phenylacetyl-CoA (R02539, EC 6.2.1.30). Catalysed by phenylacetate-CoA ligase: paaF (KM031_12550).
2. Phenylacetyl-CoA <=> 2-(1,2-Epoxy-1,2-dihydrophenyl)acetyl-CoA. Phenylacetyl-CoA + Oxygen + NADPH + H+ <=> 2-(1,2-Epoxy-1,2-dihydrophenyl)acetyl-CoA + H2O + NADP+ (R09838, EC 1.14.13.149). Catalysed by ring-1,2-phenylacetyl-CoA epoxidase subunit PaaA: paaA (KM031_12500); ring-1,2-phenylacetyl-CoA epoxidase subunit PaaB: paaB (KM031_12505); ring-1,2-phenylacetyl-CoA epoxidase subunit PaaC: paaC (KM031_12510); ring-1,2-phenylacetyl-CoA epoxidase subunit PaaD: paaJ (KM031_12515); ring-1,2-phenylacetyl-CoA epoxidase subunit PaaE: paaK (KM031_12520).
3. 2-(1,2-Epoxy-1,2-dihydrophenyl)acetyl-CoA <=> 2-Oxepin-2(3H)-ylideneacetyl-CoA (R09837, EC 5.3.3.18). Catalysed by 2-(1,2-epoxy-1,2-dihydrophenyl)acetyl-CoA isomerase: paaG (KM031_12560), KM031_16150.
4. 2-Oxepin-2(3H)-ylideneacetyl-CoA <=> 3-Oxo-5,6-dehydrosuberyl-CoA semialdehyde. 2-Oxepin-2(3H)-ylideneacetyl-CoA + H2O <=> 3-Oxo-5,6-dehydrosuberyl-CoA semialdehyde (R09836, EC 3.3.2.12). Catalysed by oxepin-CoA hydrolase / 3-oxo-5,6-dehydrosuberyl-CoA semialdehyde dehydrogenase: paaZ (KM031_12530).
5. 3-Oxo-5,6-dehydrosuberyl-CoA semialdehyde <=> 3-Oxo-5,6-dehydrosuberyl-CoA. 3-Oxo-5,6-dehydrosuberyl-CoA semialdehyde + NADP+ + H2O <=> 3-Oxo-5,6-dehydrosuberyl-CoA + NADPH + H+ (R09820, EC 1.2.1.91). Catalysed by oxepin-CoA hydrolase / 3-oxo-5,6-dehydrosuberyl-CoA semialdehyde dehydrogenase: paaZ.
6. 3-Oxo-5,6-dehydrosuberyl-CoA <=> 5-Carboxy-2-pentenoyl-CoA. 3-Oxo-5,6-dehydrosuberyl-CoA + CoA <=> 5-Carboxy-2-pentenoyl-CoA + Acetyl-CoA (R09839, EC 2.3.1.223). Catalysed by 2-(1,2-epoxy-1,2-dihydrophenyl)acetyl-CoA isomerase: paaG, KM031_16150.
7. 5-Carboxy-2-pentenoyl-CoA <=> (3S)-3-Hydroxyadipyl-CoA. 5-Carboxy-2-pentenoyl-CoA + H2O <=> (3S)-3-Hydroxyadipyl-CoA (R06942, EC 4.2.1.17). Catalysed by 3-hydroxyacyl-CoA dehydrogenase / enoyl-CoA hydratase / 3-hydroxybutyryl-CoA epimerase: KM031_03845.
8. (3S)-3-Hydroxyadipyl-CoA <=> 3-Oxoadipyl-CoA. (3S)-3-Hydroxyadipyl-CoA + NAD+ <=> 3-Oxoadipyl-CoA + NADH + H+ (R06941, EC 1.1.1.157, 1.1.1.35). Catalysed by 3-hydroxybutyryl-CoA dehydrogenase: KM031_09100, KM031_11730; 3-hydroxyacyl-CoA dehydrogenase / enoyl-CoA hydratase / 3-hydroxybutyryl-CoA epimerase: KM031_03845.
9. 3-Oxoadipyl-CoA <=> Succinyl-CoA. Succinyl-CoA + Acetyl-CoA <=> CoA + 3-Oxoadipyl-CoA (R00829, EC 2.3.1.174). Catalysed by 3-oxoadipyl-CoA thiolase: pcaF (KM031_09795), pcaF (KM031_12495).

Reaction sequence 14 (genes listed for only part of it)
1. Glycine <=> L-Serine. 5,10-Methylenetetrahydrofolate + Glycine + H2O <=> Tetrahydrofolate + L-Serine (R00945, EC 2.1.2.1). Catalysed by glycine hydroxymethyltransferase: KM031_06095, KM031_13760.
2. L-Serine <=> Hydroxypyruvate. L-Serine + Glyoxylate <=> Hydroxypyruvate + Glycine (R00588, EC 2.6.1.45). Catalysed by alanine-glyoxylate transaminase / serine-glyoxylate transaminase / serine-pyruvate transaminase: KM031_01780, KM031_08960.
3. Hydroxypyruvate <=> D-Glycerate. D-Glycerate + NAD+ <=> Hydroxypyruvate + NADH + H+ (R01388, EC 1.1.1.26, 1.1.1.81). Catalysed by glyoxylate reductase: KM031_05345; glyoxylate/hydroxypyruvate reductase: KM031_06080, KM031_19555.
4. D-Glycerate <=> 2-Phospho-D-glycerate. D-Glycerate + ATP <=> 2-Phospho-D-glycerate + ADP (R08572, EC 2.7.1.165). Catalysed by glycerate 2-kinase: KM031_08265.
5. 2-Phospho-D-glycerate <=> Phosphoenolpyruvate. 2-Phospho-D-glycerate <=> Phosphoenolpyruvate + H2O (R00658, EC 4.2.1.11). Catalysed by enolase 1/2/3: eno (KM031_01935).
6. Phosphoenolpyruvate <=> Oxaloacetate. Reaction R00345. No gene is listed for this step.
7. Oxaloacetate <=> (S)-Malate. Reaction R00342 (mdh), as in step 8 of reaction sequence 3.
8. (S)-Malate <=> L-Malyl-CoA. ATP + (S)-Malate + CoA <=> ADP + Orthophosphate + L-Malyl-CoA (R01256, EC 6.2.1.9). Catalysed by malate-CoA ligase subunit alpha: sucD (KM031_08945); malate-CoA ligase subunit beta: KM031_08950.
9. L-Malyl-CoA <=> Glyoxylate. Reaction R00473 (KM031_08955, KM031_11830), as in step 10 of reaction sequence 1.
10. Glyoxylate <=> Glycine. Reaction R00588 (KM031_01780, KM031_08960), as in step 2 of reaction sequence 14.

Reaction sequence 15 (genes listed for only part of it)
1. Nitrate <=> Nitrite. Reaction R00798 (KM031_02855), as in step 1 of reaction sequence 5.
2. Nitrite <=> Nitric oxide. Nitric oxide + H2O + Ferricytochrome c <=> Nitrite + Ferrocytochrome c + H+ (R00783, EC 1.7.2.1). Catalysed by nitrite reductase (NO-forming): nirK (KM031_17905). Alternatively: Nitric oxide + H2O + Oxidized azurin <=> Nitrite + Reduced azurin + H+ (R00785, EC 1.7.2.1). Catalysed by nitrite reductase (NO-forming): nirK.
3. Nitric oxide <=> Nitrous oxide. 2 Nitric oxide + 2 Ferrocytochrome c + 2 H+ <=> Nitrous oxide + 2 Ferricytochrome c + H2O (R00294, EC 1.7.2.5). Catalysed by nitric oxide reductase subunit C: KM031_17960; nitric oxide reductase subunit B: KM031_17955.
4. Nitrous oxide <=> Nitrogen. Reaction R02804. No gene is listed for this step.

Reaction sequence 16 (genes listed for only part of it)
1. Catechol <=> cis,cis-Muconate. Catechol + Oxygen <=> cis,cis-Muconate (R00817, EC 1.13.11.1). Catalysed by catechol 1,2-dioxygenase: KM031_17265.
2. cis,cis-Muconate <=> (S)-5-Oxo-2,5-dihydrofuran-2-acetate (R06989, EC 5.5.1.1). Catalysed by muconate cycloisomerase: KM031_17270.
3. (S)-5-Oxo-2,5-dihydrofuran-2-acetate <=> 2-Oxo-2,3-dihydrofuran-5-acetate. Reaction R06990. No gene is listed for this step.
4. 2-Oxo-2,3-dihydrofuran-5-acetate <=> 3-Oxoadipate. 2-Oxo-2,3-dihydrofuran-5-acetate + H2O <=> 3-Oxoadipate (R02991, EC 3.1.1.24). Catalysed by 3-oxoadipate enol-lactonase: pcaD (KM031_05265), pcaD (KM031_17285), pcaD (KM031_17355).

Reaction sequence 17 (genes listed for only part of it)
1. S,S-Dimethyl-beta-propiothetin <=> 3-(Methylthio)propanoate. Reaction R10333. No gene is listed for this step.
2. 3-(Methylthio)propanoate <=> 3-(Methylthio)propanoyl-CoA. ATP + 3-(Methylthio)propanoate + CoA <=> AMP + Diphosphate + 3-(Methylthio)propanoyl-CoA (R10820, EC 6.2.1.44). Catalysed by 3-(methylthio)propionyl---CoA ligase: KM031_13825, KM031_20725.
3. 3-(Methylthio)propanoyl-CoA <=> 3-(Methylthio)acryloyl-CoA. 3-(Methylthio)propanoyl-CoA + Acceptor <=> 3-(Methylthio)acryloyl-CoA + Reduced acceptor (R11130, EC 1.3.99.41). Catalysed by 3-(methylsulfanyl)propanoyl-CoA dehydrogenase: KM031_03820, KM031_06575.
4. 3-(Methylthio)acryloyl-CoA <=> Methanethiol + Acetaldehyde. Reaction R10936. No gene is listed for this step.

Further reactions
* Crotonoyl-CoA <=> (S)-3-Hydroxybutanoyl-CoA. (S)-3-Hydroxybutanoyl-CoA <=> Crotonoyl-CoA + H2O (R03026, EC 4.2.1.17). Catalysed by 3-hydroxyacyl-CoA dehydrogenase / enoyl-CoA hydratase / 3-hydroxybutyryl-CoA epimerase: KM031_03845.
* (S)-3-Hydroxybutanoyl-CoA <=> Acetoacetyl-CoA. (S)-3-Hydroxybutanoyl-CoA + NAD+ <=> Acetoacetyl-CoA + NADH + H+ (R01975, EC 1.1.1.35). Catalysed by 3-hydroxyacyl-CoA dehydrogenase / enoyl-CoA hydratase / 3-hydroxybutyryl-CoA epimerase: KM031_03845; 3-hydroxyacyl-CoA dehydrogenase: KM031_12595, KM031_15845.
* Catechol <=> 2-Hydroxymuconate semialdehyde. Catechol + Oxygen <=> 2-Hydroxymuconate semialdehyde (R00816, EC 1.13.11.2). Catalysed by catechol 2,3-dioxygenase: KM031_03720.
* 2-Hydroxymuconate <=> gamma-Oxalocrotonate (R03966, EC 5.3.2.6). Catalysed by 4-oxalocrotonate tautomerase: KM031_06920.
* 4-Methylcatechol <=> 2-Hydroxy-5-methyl-cis,cis-muconic semialdehyde. 4-Methylcatechol + Oxygen <=> 2-Hydroxy-5-methyl-cis,cis-muconic semialdehyde (R05295, EC 1.13.11.2). Catalysed by catechol 2,3-dioxygenase: KM031_03720.
* 2-Hydroxy-5-methyl-cis,cis-muconate <=> 2-Oxo-5-methyl-cis-muconate (R05389, EC 5.3.2.6). Catalysed by 4-oxalocrotonate tautomerase: KM031_06920.
* 5-Oxopentanoate <=> Glutarate. 5-Oxopentanoate + NAD+ + H2O <=> Glutarate + NADH + H+ (R02401, EC 1.2.1.20). Catalysed by succinate-semialdehyde dehydrogenase / glutarate-semialdehyde dehydrogenase: KM031_06235, KM031_17025, KM031_17775, KM031_19430, KM031_19905.
* Glutarate <=> Glutaryl-CoA. Glutarate + Succinyl-CoA <=> Glutaryl-CoA + Succinate (R13035, EC 2.8.3.-). Catalysed by glutaryl-CoA transferase: KM031_07200.
* Glutaryl-CoA <=> Crotonoyl-CoA. Glutaryl-CoA + Electron-transferring flavoprotein <=> Crotonoyl-CoA + Reduced electron-transferring flavoprotein + CO2 (R02488, EC 1.3.8.6). Catalysed by glutaryl-CoA dehydrogenase: KM031_12650.
* Delta1-Piperideine-2-carboxylate <=> L-Pipecolate. L-Pipecolate + NADP+ <=> Delta1-Piperideine-2-carboxylate + NADPH + H+ (R02203, EC 1.5.1.21). Catalysed by delta1-piperideine-2-carboxylate reductase: KM031_16545.
* L-Pipecolate <=> (S)-2,3,4,5-Tetrahydropyridine-2-carboxylate. (S)-2,3,4,5-Tetrahydropyridine-2-carboxylate <=> L-Pipecolate (R08414). Catalysed by L-pipecolate oxidase: KM031_19655.
* L-2-Aminoadipate 6-semialdehyde <=> L-2-Aminoadipate (R13037). Catalysed by L-aminoadipate-semialdehyde dehydrogenase: KM031_12665.
* trans-Cinnamate <=> cis-3-(3-Carboxyethenyl)-3,5-cyclohexadiene-1,2-diol. trans-Cinnamate + Oxygen + NADH + H+ <=> cis-3-(3-Carboxyethenyl)-3,5-cyclohexadiene-1,2-diol + NAD+ (R06783, EC 1.14.12.19). Catalysed by 3-phenylpropionate/trans-cinnamate dioxygenase ferredoxin reductase component: KM031_06880; 3-phenylpropionate/trans-cinnamate dioxygenase ferredoxin component: KM031_12920, KM031_20130.
* trans-3-Hydroxycinnamate <=> trans-2,3-Dihydroxycinnamate. trans-3-Hydroxycinnamate + Oxygen + NADH + H+ <=> trans-2,3-Dihydroxycinnamate + H2O + NAD+ (R06787, EC 1.14.13.127). Catalysed by 3-(3-hydroxy-phenyl)propionate hydroxylase: KM031_16955.
* Acetate <=> Acetyl-CoA. ATP + Acetate + CoA <=> AMP + Diphosphate + Acetyl-CoA (R00235, EC 6.2.1.1). Catalysed by acetyl-CoA synthetase: KM031_00425, acs (KM031_14070).
* Formate + Tetrahydrofolate <=> 10-Formyltetrahydrofolate. Tetrahydrofolate + Formate + ATP <=> ADP + Orthophosphate + 10-Formyltetrahydrofolate (R00943, EC 6.3.4.3). Catalysed by formate--tetrahydrofolate ligase: KM031_05775.
* 10-Formyltetrahydrofolate <=> 5,10-Methenyltetrahydrofolate. 5,10-Methenyltetrahydrofolate + H2O <=> 10-Formyltetrahydrofolate + H+ (R01655, EC 3.5.4.9). Catalysed by methylenetetrahydrofolate dehydrogenase (NADP+) / methenyltetrahydrofolate cyclohydrolase: folD (KM031_05760), KM031_05765.
* 5,10-Methenyltetrahydrofolate <=> 5,10-Methylenetetrahydrofolate. 5,10-Methylenetetrahydrofolate + NADP+ <=> 5,10-Methenyltetrahydrofolate + NADPH (R01220, EC 1.5.1.5). Catalysed by methylenetetrahydrofolate dehydrogenase (NADP+) / methenyltetrahydrofolate cyclohydrolase: folD, KM031_05765.
* 5,10-Methylenetetrahydrofolate <=> 5-Methyltetrahydrofolate. 5-Methyltetrahydrofolate + NAD+ <=> 5,10-Methylenetetrahydrofolate + NADH + H+ (R07168, EC 1.5.1.54). Catalysed by methylenetetrahydrofolate reductase (NADH): KM031_01080, metF (KM031_14790).
* (2R)-3-Sulfolactate <=> 3-Sulfopyruvate. (2R)-3-Sulfolactate + NAD+ <=> 3-Sulfopyruvate + NADH + H+ (R07136, EC 1.1.1.37). Catalysed by malate dehydrogenase: mdh.
* D-Galactonate <=> 2-Dehydro-3-deoxy-D-galactonate. D-Galactonate <=> 2-Dehydro-3-deoxy-D-galactonate + H2O (R03033, EC 4.2.1.6). Catalysed by galactonate dehydratase: KM031_05280, KM031_16495.
* L-Aspartate <=> 4-Phospho-L-aspartate. ATP + L-Aspartate <=> ADP + 4-Phospho-L-aspartate (R00480, EC 2.7.2.4). Catalysed by aspartate kinase: KM031_15650.
* 4-Phospho-L-aspartate <=> L-Aspartate 4-semialdehyde. L-Aspartate 4-semialdehyde + Orthophosphate + NADP+ <=> 4-Phospho-L-aspartate + NADPH + H+ (R02291, EC 1.2.1.11). Catalysed by aspartate-semialdehyde dehydrogenase: KM031_08100.
* 2-Hydroxy-5-carboxymethylmuconate semialdehyde <=> 5-Carboxymethyl-2-hydroxymuconate. 2-Hydroxy-5-carboxymethylmuconate semialdehyde + NAD+ + H2O <=> 5-Carboxymethyl-2-hydroxymuconate + NADH + H+ (R04418, EC 1.2.1.60). Catalysed by 5-carboxymethyl-2-hydroxymuconic-semialdehyde dehydrogenase: hpaE (KM031_16855).
* 5-Carboxymethyl-2-hydroxymuconate <=> 5-Carboxy-2-oxohept-3-enedioate (R04379, EC 5.3.3.10). Catalysed by 5-carboxymethyl-2-hydroxymuconate isomerase: KM031_16860.
* Trimethylamine <=> 2-(Methylthio)ethanesulfonate. Trimethylamine + Coenzyme M <=> 2-(Methylthio)ethanesulfonate + Dimethylamine (R09124, EC 2.1.1.250). Catalysed by trimethylamine---corrinoid protein Co-methyltransferase: KM031_00520, KM031_00745, KM031_05540, KM031_17740.
* 2-Dehydro-3-deoxy-D-gluconate <=> 2-Dehydro-3-deoxy-6-phospho-D-gluconate. ATP + 2-Dehydro-3-deoxy-D-gluconate <=> ADP + 2-Dehydro-3-deoxy-6-phospho-D-gluconate (R01541, EC 2.7.1.45). Catalysed by 2-dehydro-3-deoxygluconokinase: KM031_18285, KM031_21255.
* S,S-Dimethyl-beta-propiothetin <=> Dimethyl sulfide + Acrylic acid (R02574, EC 4.4.1.3). Catalysed by dimethylpropiothetin dethiomethylase: KM031_15255.
* 3-Oxopropanoate <=> Acetyl-CoA. 3-Oxopropanoate + CoA + NAD+ <=> Acetyl-CoA + CO2 + NADH + H+ (R00705, EC 1.2.1.18, 1.2.1.27). Catalysed by malonate-semialdehyde dehydrogenase (acetylating) / methylmalonate-semialdehyde dehydrogenase: KM031_01540.
* 3-Oxopropanoate <=> Acetyl-CoA. 3-Oxopropanoate + CoA + NADP+ <=> Acetyl-CoA + CO2 + NADPH + H+ (R00706, EC 1.2.1.18). Catalysed by malonate-semialdehyde dehydrogenase (acetylating) / methylmalonate-semialdehyde dehydrogenase: KM031_01540.
* D-Fructose 6-phosphate <=> D-Fructose 1,6-bisphosphate. ATP + D-Fructose 6-phosphate <=> ADP + D-Fructose 1,6-bisphosphate (R00756, EC 2.7.1.11). Catalysed by 6-phosphofructokinase 2: KM031_05995.
* Oxaloacetate <=> Phosphoenolpyruvate. ATP + Oxaloacetate <=> ADP + Phosphoenolpyruvate + CO2 (R00341, EC 4.1.1.49). Catalysed by phosphoenolpyruvate carboxykinase (ATP): KM031_11690.
* Sulfate <=> Adenylyl sulfate. ATP + Sulfate <=> Diphosphate + Adenylyl sulfate (R00529, EC 2.7.7.4). Catalysed by sulfate adenylyltransferase: KM031_05465.
* 3'-Phosphoadenylyl sulfate <=> Sulfite. Thioredoxin + 3'-Phosphoadenylyl sulfate <=> Thioredoxin disulfide + Sulfite + Adenosine 3',5'-bisphosphate (R02021, EC 1.8.4.8). Catalysed by phosphoadenosine phosphosulfate reductase: KM031_02455.
* Sulfite <=> Hydrogen sulfide. Hydrogen sulfide + 3 NADP+ + 3 H2O <=> Sulfite + 3 NADPH + 3 H+ (R00858, EC 1.8.1.2). Catalysed by sulfite reductase (NADPH) hemoprotein beta-component: KM031_02450.
* Thiosulfate <=> Sulfate. Thiosulfate + 5 H2O + 8 Ferricytochrome c <=> 2 Sulfate + 8 Ferrocytochrome c + 10 H+ (R10151). Catalysed by sulfur-oxidizing protein SoxY: KM031_18155.
* Acetaldehyde <=> Acetate. Acetaldehyde + NAD+ + H2O <=> Acetate + NADH + H+ (R00710, EC 1.2.1.3). Catalysed by aldehyde dehydrogenase (NAD+): KM031_00525, KM031_08235, KM031_13045, KM031_13850, KM031_19360; alcohol / (R,R)-butanediol / aldehyde dehydrogenase: KM031_18845.
* Acetaldehyde <=> Acetate. Acetaldehyde + NADP+ + H2O <=> Acetate + NADPH + H+ (R00711, EC 1.2.1.-). Catalysed by aldehyde dehydrogenase: KM031_14765.
* Glycolate <=> Glyoxylate. Glycolate + NADP+ <=> Glyoxylate + NADPH + H+ (R00465, EC 1.1.1.79). Catalysed by glyoxylate/hydroxypyruvate reductase: KM031_06080, KM031_19555.
* Glycolate <=> Glyoxylate. Glycolate + Oxygen <=> Glyoxylate + Hydrogen peroxide (R00475, EC 1.1.3.15). Catalysed by glycolate dehydrogenase FAD-linked subunit: KM031_06280; glycolate dehydrogenase FAD-binding subunit: KM031_06275; glycolate dehydrogenase iron-sulfur subunit: glcF (KM031_06270).
* Glycolate <=> Glyoxylate. Glycolate + Acceptor <=> Glyoxylate + Reduced acceptor (R00476, EC 1.1.99.14). Catalysed by glycolate dehydrogenase FAD-linked subunit: KM031_06280; glycolate dehydrogenase FAD-binding subunit: KM031_06275; glycolate dehydrogenase iron-sulfur subunit: glcF.

Name of this pathway: Microbial metabolism in diverse environments - Gemmobacter fulvus
KEGG pathway gfu01120
Class: Pathway map
